Escherichia_coli_K12_SEED_model (yw595/SEED): Glycine, serine and threonine metabolism
Organism: Escherichia coli K-12
25 reactions and 20 genes.
The model file names no subsystems; reactions are grouped by the subsystem or pathway that their identifiers have in BiGG, VMH, KEGG or MetaCyc, so a group may be only a fragment of its pathway.

1. L-O-Phosphoserine phosphohydrolase, EC 3.1.3.3
   H2O + phosphoserine -> Phosphate + L-Serine + H+  (cytosol)
   Genes: aphA

2. 5,10-Methylenetetrahydrofolate:glycine hydroxymethyltransferase, EC 2.1.2.1
   H2O + Glycine + 5-10-Methylenetetrahydrofolate <-> L-Serine + Tetrahydrofolate  (cytosol)
   Genes: glyA

3. L-serine ammonia-lyase, EC 4.3.1.15
   L-Serine -> NH3 + Pyruvate  (cytosol)
   Genes: b4471orb1814orb2797orb3708

4. L-Serine hydro-lyase (adding indoleglycerol-phosphate), EC 4.2.1.20
   L-Serine + Indoleglycerol phosphate <-> H2O + L-Tryptophan + Glyceraldehyde3-phosphate  (cytosol)
   Genes: b1260andb1261

5. Aminoacetone:oxygen oxidoreductase(deaminating)(flavin-containing), EC 1.4.3.4
   H2O + O2 + Aminoacetone -> NH3 + H2O2 + 2-Oxopropanal  (cytosol)
   Genes: unknown gene

6. ATP:L-aspartate 4-phosphotransferase, EC 2.7.2.4
   ATP + L-Aspartate + H+ <-> ADP + 4-Phospho-L-aspartate  (cytosol)
   Genes: b0002orb3940orb4024

7. L-Aspartate-4-semialdehyde:NADP+ oxidoreductase (phosphorylating), EC 1.2.1.11
   NADPH + 4-Phospho-L-aspartate -> NADP + Phosphate + L-Aspartate4-semialdehyde  (cytosol)
   Genes: asd

8. L-Homoserine:NADP+ oxidoreductase, EC 1.1.1.3
   NADP + L-Homoserine <-> NADPH + H+ + L-Aspartate4-semialdehyde  (cytosol)
   Genes: b3940orb0002

9. p-cumic alcohol:NAD+ oxidoreductase, EC 1.2.1.8
   H2O + NAD + Betaine aldehyde <-> NADH + 2 H+ + BET  (cytosol)
   Genes: betB

10. p-Cumic alcohol:NADP+ oxidoreductase, EC 1.2.1.8
   H2O + NADP + Betaine aldehyde <-> NADPH + 2 H+ + BET  (cytosol)
   Genes: betB

11. ATP:(R)-glycerate 3-phosphotransferase, EC 2.7.1.31
   ATP + Glycerate <-> ADP + 3-Phosphoglycerate  (cytosol)
   Genes: glxK

12. 3-Phospho-D-glycerate:NAD+ 2-oxidoreductase, EC 1.1.1.95
   NAD + 3-Phosphoglycerate <-> NADH + H+ + 3-Phosphonooxypyruvate  (cytosol)
   Genes: serA

13. 3-Phosphoserine:2-oxoglutarate aminotransferase, EC 2.6.1.52
   2-Oxoglutarate + phosphoserine <-> L-Glutamate + 3-Phosphonooxypyruvate  (cytosol)
   Genes: serC

14. D-Glycerate:NADP+ 2-oxidoreductase, EC 1.1.1.26
   NAD + Glycerate <-> NADH + H+ + Hydroxypyruvate  (cytosol)
   Genes: b1033orb3553

15. D-Glycerate:NADP+ 2-oxidoreductase, EC 1.1.1.79
   NADP + Glycerate <-> NADPH + H+ + Hydroxypyruvate  (cytosol)
   Genes: b1033orb3553

16. ATP:L-homoserine O-phosphotransferase, EC 2.7.1.39
   ATP + L-Homoserine <-> ADP + O-Phospho-L-homoserine  (cytosol)
   Genes: thrB

17. O-Phospho-L-homoserine phospho-lyase (adding water), EC 4.2.99.2
   H2O + O-Phospho-L-homoserine -> Phosphate + H+ + L-Threonine  (cytosol)
   Genes: thrC

18. L-Threonine acetaldehyde-lyase, EC 4.1.2.5
   L-Threonine <-> Glycine + Acetaldehyde  (cytosol)
   Genes: b2551orb0870

19. Succinyl-CoA:glycine C-succinyl-transferase(decarboxylating), EC 2.3.1.37
   Acetyl-CoA + Glycine <-> CoA + L-2-Amino-acetoacetate  (cytosol)
   Genes: kbl

20. L-Threonine:NAD+ oxidoreductase, EC 1.1.1.103
   NAD + L-Threonine <-> NADH + H+ + L-2-Amino-acetoacetate  (cytosol)
   Genes: tdh

21. L-Allothreonine acetaldehyde-lyase, EC 4.1.2.5
   L-Allothreonine <-> Glycine + Acetaldehyde  (cytosol)
   Genes: b2551orb0870

22. L-threonine ammonia-lyase, EC 4.3.1.19
   L-Threonine -> NH3 + 2-Oxobutyrate  (cytosol)
   Genes: b3117orb1814orb2797orb3772

23. L-O-Phosphoserine phosphohydrolase, EC 3.1.3.3
   H2O + phosphoserine -> Phosphate + L-Serine + H+  (cytosol)
   Genes: aphA

24. Sarcosine:oxygen oxidoreductase (demethylating), EC 1.5.3.1
   H2O + O2 + Sarcosine -> H2O2 + Glycine + Formaldehyde  (cytosol)
   Genes: solA

25. D-serine ammonia-lyase, EC 4.3.1.18
   D-Serine -> NH3 + Pyruvate  (cytosol)
   Genes: dsdA